One subsystem of Vibrionaceae_NWS_MAG_00017__testmultiplegenomes_RAST_fbamodel_SEED_model (TheMEMOLab/SalmonMicrobialGenomeAtlas_SMGA), a genome-scale metabolic model of an organism or community that the file does not name: 19 reactions and 18 genes.
The model file names no subsystems; reactions are grouped by the subsystem or pathway that their identifiers have in BiGG, VMH, KEGG or MetaCyc, so a group may be only a fragment of its pathway.

- ATP + Shikimate → ADP + H+ + 3-phosphoshikimate in the cytosol_0. ATP:shikimate 3-phosphotransferase (EC 2.7.1.71), encoded by Vibrionaceae_NWS_MAG_00017__testmultiplegenomes.RAST.CDS.1520.
- Phosphoenolpyruvate + 3-phosphoshikimate ⇌ Phosphate + 5-O--1-Carboxyvinyl-3-phosphoshikimate in the cytosol_0. Phosphoenolpyruvate 3 phosphoshikimate 5 O 1 carboxyvinyl transferase (EC 2.5.1.19), encoded by Vibrionaceae_NWS_MAG_00017__testmultiplegenomes.RAST.CDS.522 or (Vibrionaceae_NWS_MAG_00017__testmultiplegenomes.RAST.CDS.937 or Vibrionaceae_NWS_MAG_00017__testmultiplegenomes.RAST.CDS.607).
- 5-O--1-Carboxyvinyl-3-phosphoshikimate → Phosphate + Chorismate in the cytosol_0. 5 O 1 Carboxyvinyl 3 phosphoshikimate phosphate lyase chorismate forming (EC 4.2.3.5), encoded by Vibrionaceae_NWS_MAG_00017__testmultiplegenomes.RAST.CDS.1023.
- L-Glutamine + Chorismate → Pyruvate + L-Glutamate + H+ + Anthranilate in the cytosol_0. Chorismate pyruvate-lyase (amino-accepting) (EC 4.1.3.27), encoded by Vibrionaceae_NWS_MAG_00017__testmultiplegenomes.RAST.CDS.1969 and Vibrionaceae_NWS_MAG_00017__testmultiplegenomes.RAST.CDS.400.
- Anthranilate + PRPP → PPi + H+ + N-5-phosphoribosyl-anthranilate in the cytosol_0. N 5 Phospho D ribosylanthranilate pyrophosphate phosphoribosyl transferase (EC 2.4.2.18), encoded by Vibrionaceae_NWS_MAG_00017__testmultiplegenomes.RAST.CDS.1970.
- N-5-phosphoribosyl-anthranilate ⇌ 1-(2-carboxyphenylamino)-1-deoxyribulose 5-phosphate in the cytosol_0. N-(5-Phospho-beta-D-ribosyl)anthranilate ketol-isomerase (EC 5.3.1.24), encoded by Vibrionaceae_NWS_MAG_00017__testmultiplegenomes.RAST.CDS.1971.
- H+ + 1-(2-carboxyphenylamino)-1-deoxyribulose 5-phosphate → H2O + CO2 + Indoleglycerol phosphate in the cytosol_0. 1 2 Carboxyphenylamino 1 deoxy D ribulose 5 phosphate carboxy lyasecyclizing (EC 4.1.1.48), encoded by Vibrionaceae_NWS_MAG_00017__testmultiplegenomes.RAST.CDS.1971.
- Indoleglycerol phosphate ⇌ Glyceraldehyde3-phosphate + indol in the cytosol_0. 1S 2R 1 C indol 3 ylglycerol 3 phosphate D glyceraldehyde 3 phosphate lyase (EC 4.1.2.8, 4.2.1.20), encoded by Vibrionaceae_NWS_MAG_00017__testmultiplegenomes.RAST.CDS.204 and (Vibrionaceae_NWS_MAG_00017__testmultiplegenomes.RAST.CDS.1972 or Vibrionaceae_NWS_MAG_00017__testmultiplegenomes.RAST.CDS.205).
- L-Serine + indol → H2O + L-Tryptophan in the cytosol_0. L serine hydro lyase adding indole L tryptophan forming (EC 4.2.1.122, 4.2.1.20), encoded by Vibrionaceae_NWS_MAG_00017__testmultiplegenomes.RAST.CDS.204 and (Vibrionaceae_NWS_MAG_00017__testmultiplegenomes.RAST.CDS.205 or Vibrionaceae_NWS_MAG_00017__testmultiplegenomes.RAST.CDS.1972).
- Chorismate → Prephenate in the cytosol_0. Chorismate pyruvatemutase (EC 5.4.99.5), encoded by (Vibrionaceae_NWS_MAG_00017__testmultiplegenomes.RAST.CDS.522 or Vibrionaceae_NWS_MAG_00017__testmultiplegenomes.RAST.CDS.521 or Vibrionaceae_NWS_MAG_00017__testmultiplegenomes.RAST.CDS.1049) or (Vibrionaceae_NWS_MAG_00017__testmultiplegenomes.RAST.CDS.1049 or Vibrionaceae_NWS_MAG_00017__testmultiplegenomes.RAST.CDS.521).
- NAD + Prephenate → NADH + CO2 + p-hydroxyphenylpyruvate in the cytosol_0. Prephenate:NAD+ oxidoreductase(decarboxylating) (EC 1.3.1.12), encoded by Vibrionaceae_NWS_MAG_00017__testmultiplegenomes.RAST.CDS.522 or (Vibrionaceae_NWS_MAG_00017__testmultiplegenomes.RAST.CDS.937 or Vibrionaceae_NWS_MAG_00017__testmultiplegenomes.RAST.CDS.607).
- NADP + Prephenate → NADPH + CO2 + p-hydroxyphenylpyruvate in the cytosol_0. Prephenate:NADP+ oxidoreductase(decarboxylating) (EC 1.3.1.13), encoded by Vibrionaceae_NWS_MAG_00017__testmultiplegenomes.RAST.CDS.522.
- H+ + Prephenate → H2O + CO2 + Phenylpyruvate in the cytosol_0. prephenate hydro lyase decarboxylating phenylpyruvate forming (EC 4.2.1.51, 4.2.1.91), encoded by (Vibrionaceae_NWS_MAG_00017__testmultiplegenomes.RAST.CDS.1049 or Vibrionaceae_NWS_MAG_00017__testmultiplegenomes.RAST.CDS.522 or Vibrionaceae_NWS_MAG_00017__testmultiplegenomes.RAST.CDS.521) or (Vibrionaceae_NWS_MAG_00017__testmultiplegenomes.RAST.CDS.1049 or Vibrionaceae_NWS_MAG_00017__testmultiplegenomes.RAST.CDS.521).
- NH3 + Chorismate → H2O + Pyruvate + H+ + Anthranilate in the cytosol_0. chorismate pyruvate lyase amino accepting anthranilate forming (EC 4.1.3.27), encoded by Vibrionaceae_NWS_MAG_00017__testmultiplegenomes.RAST.CDS.400 and Vibrionaceae_NWS_MAG_00017__testmultiplegenomes.RAST.CDS.1969.
- NADP + Shikimate ⇌ NADPH + H+ + 3-Dehydroshikimate in the cytosol_0. Shikimate NADP plus 3 oxidoreductase (EC 1.1.1.25, 1.1.1.282), encoded by Vibrionaceae_NWS_MAG_00017__testmultiplegenomes.RAST.CDS.2679.
- H2O + Phosphoenolpyruvate + D-Erythrose4-phosphate → Phosphate + DAHP in the cytosol_0. Phosphoenolpyruvate D erythrose 4 phosphate C 1 carboxyvinyltransferase phosphate hydrolysing 2 carboxy 2 oxoethyl forming (EC 2.5.1.54, 4.1.2.15), encoded by Vibrionaceae_NWS_MAG_00017__testmultiplegenomes.RAST.CDS.1966.
- DAHP → Phosphate + 5-Dehydroquinate in the cytosol_0. 2 Dehydro 3 deoxy D arabino heptonate 7 phosphate phosphate lyase cyclyzing (EC 4.2.3.4), encoded by Vibrionaceae_NWS_MAG_00017__testmultiplegenomes.RAST.CDS.1519.
- 5-Dehydroquinate → H2O + 3-Dehydroshikimate in the cytosol_0. 3-Dehydroquinate hydro-lyase (EC 4.2.1.10), encoded by Vibrionaceae_NWS_MAG_00017__testmultiplegenomes.RAST.CDS.2315.
- NAD + Pretyrosine → NADH + CO2 + L-Tyrosine in the cytosol_0. L-arogenate:NAD+ oxidoreductase (EC 1.3.1.43, 1.3.1.79), encoded by Vibrionaceae_NWS_MAG_00017__testmultiplegenomes.RAST.CDS.522.

Genes: Vibrionaceae_NWS_MAG_00017__testmultiplegenomes.RAST.CDS.204, Vibrionaceae_NWS_MAG_00017__testmultiplegenomes.RAST.CDS.1972, Vibrionaceae_NWS_MAG_00017__testmultiplegenomes.RAST.CDS.205, Vibrionaceae_NWS_MAG_00017__testmultiplegenomes.RAST.CDS.1520, Vibrionaceae_NWS_MAG_00017__testmultiplegenomes.RAST.CDS.522, Vibrionaceae_NWS_MAG_00017__testmultiplegenomes.RAST.CDS.937, Vibrionaceae_NWS_MAG_00017__testmultiplegenomes.RAST.CDS.607, Vibrionaceae_NWS_MAG_00017__testmultiplegenomes.RAST.CDS.1519, Vibrionaceae_NWS_MAG_00017__testmultiplegenomes.RAST.CDS.1969, Vibrionaceae_NWS_MAG_00017__testmultiplegenomes.RAST.CDS.400, Vibrionaceae_NWS_MAG_00017__testmultiplegenomes.RAST.CDS.521, Vibrionaceae_NWS_MAG_00017__testmultiplegenomes.RAST.CDS.1049, Vibrionaceae_NWS_MAG_00017__testmultiplegenomes.RAST.CDS.2679, Vibrionaceae_NWS_MAG_00017__testmultiplegenomes.RAST.CDS.1023, Vibrionaceae_NWS_MAG_00017__testmultiplegenomes.RAST.CDS.1971, Vibrionaceae_NWS_MAG_00017__testmultiplegenomes.RAST.CDS.1970, Vibrionaceae_NWS_MAG_00017__testmultiplegenomes.RAST.CDS.2315, Vibrionaceae_NWS_MAG_00017__testmultiplegenomes.RAST.CDS.1966

Subsystem: Phenylalanine, tyrosine and tryptophan biosynthesis